D-Glutamine and D-glutamate metabolism in Taylorella asinigenitalis (strain MCE3)
Subsystem of Path2Models BMID000000141127, a genome-scale metabolic model of Taylorella asinigenitalis (strain MCE3). It holds 6 reactions and 12 genes.
The model assigns no subsystems; reactions are grouped by the KEGG pathway of their KEGG reaction, so a group may be only a fragment of its pathway. Arrows are two-way because the pipeline did not curate directions.

1. UDP-N-acetylmuramoyl-L-alanine:D-glutamate ligase(ADP-forming), EC 6.3.2.9
   H(+) + ADP + phosphate + UDP-N-acetylmuramoyl-L-alanyl-D-glutamate(4-) <-> UDP-N-acetylmuramoyl-L-alaninate(3-) + ATP + D-glutamate  (intracellular)
   Genes: TASI_1284 or MetaCyc_GH5G_1279_MONOMER

2. glutamate racemase, EC 5.1.1.3
   L-glutamate <-> D-glutamate  (intracellular)
   Genes: TASI_0708 or MetaCyc_GH5G_707_MONOMER

3. UDP-N-acetylmuramate:L-alanine ligase (ADP-forming), EC 6.3.2.8
   H(+) + UDP-N-acetylmuramoyl-L-alaninate(3-) + ADP + phosphate <-> ATP + L-alanine zwitterion + UDP-N-acetyl-alpha-D-muramate  (intracellular)
   Genes: TASI_1281 or MetaCyc_GH5G_1276_MONOMER

4. L-Glutamine amidohydrolase, EC 1.4.1.13, 1.4.7.1, 3.5.1.2, 3.5.1.38, 4.3.3.6, 6.3.5.4, 6.3.5.5
   H2O + L-glutamine zwitterion <-> NH4(+) + L-glutamate  (intracellular)
   Genes: TASI_1108 or MetaCyc_GH5G_590_MONOMER or MetaCyc_GH5G_1217_MONOMER or MetaCyc_GH5G_1218_MONOMER

5. L-Glutamate:NADP+ oxidoreductase (deaminating), EC 1.4.1.13, 1.4.1.2, 1.4.1.3, 1.4.1.4
   H2O + NADP(+) + L-glutamate <-> H(+) + NH4(+) + 2-oxoglutarate + NADPH  (intracellular)
   Genes: TASI_1163 or MetaCyc_GH5G_1159_MONOMER

6. L-glutamate:NAD+ oxidoreductase (deaminating), EC 1.4.1.2, 1.4.1.3, 1.4.1.4
   H2O + NAD(+) + L-glutamate <-> H(+) + NADH(2-) + NH4(+) + 2-oxoglutarate  (intracellular)
   Genes: TASI_1163